One subsystem of Path2Models BMID000000141226, a genome-scale metabolic model of Desulfovibrio aespoeensis (strain ATCC 700646 / DSM 10631 / Aspo-2): 4 reactions and 4 genes.
The model assigns no subsystems; reactions are grouped by the KEGG pathway of their KEGG reaction, so a group may be only a fragment of its pathway. Arrows are two-way because the pipeline did not curate directions.

1. L-Phenylalanine:2-oxoglutarate aminotransferase, EC 2.6.1.1, 2.6.1.24, 2.6.1.42, 2.6.1.5, 2.6.1.57, 2.6.1.58, 2.6.1.60, 2.6.1.7, 2.6.1.9
   2-oxoglutarate + L-phenylalanine <=> keto-phenylpyruvate + L-glutamate  (intracellular)
   Genes: Daes_2857 or Daes_3018 or Daes_0687 or Daes_3100
   KEGG R00694

2. L-phenylalanine:pyruvate aminotransferase, EC 2.6.1.58
   pyruvate + L-phenylalanine <=> keto-phenylpyruvate + L-alanine zwitterion  (intracellular)
   Genes: Daes_0687 or Daes_2857 or Daes_3018 or Daes_3100
   KEGG R00692

3. (S)-2-Amino-6-oxohexanoate hydro-lyase (spontaneous), EC 1.4.1.18
   H(+) + H2O + L-1-piperideine-6-carboxylate <=> allysine zwitterion  (intracellular)
   KEGG R02317

4. L-Lysine:NAD+ 6-oxidoreductase (deaminating), EC 1.4.1.18
   H2O + L-lysinium(1+) + NAD(+) <=> H(+) + NADH(2-) + NH4(+) + allysine zwitterion  (intracellular)
   KEGG R00446

Subsystem: Tropane, piperidine and pyridine alkaloid biosynthesis